# Phenylalanine metabolism - Escherichia coli O139:H28 E24377A (ETEC)
KEGG pathway ecw00360
Organism: Escherichia coli O139:H28 E24377A (ETEC) (Prokaryotes > Bacteria > Enterobacteria > Escherichia)
The steps and any description are KEGG's general ones. This genome's genes are matched to them by orthology.
Class: Metabolism > Amino acid metabolism

Phenylacetate degradation, phenylaxetate => acetyl-CoA/succinyl-CoA (module M00878, complete in this genome)
1) Phenylacetic acid => Phenylacetyl-CoA. ATP + Phenylacetic acid + CoA <=> AMP + Diphosphate + Phenylacetyl-CoA (R02539, EC 6.2.1.30). Catalysed by phenylacetate-CoA ligase: paaF (EcE24377A_1584).
2) Phenylacetyl-CoA => 2-(1,2-Epoxy-1,2-dihydrophenyl)acetyl-CoA. Phenylacetyl-CoA + Oxygen + NADPH + H+ <=> 2-(1,2-Epoxy-1,2-dihydrophenyl)acetyl-CoA + H2O + NADP+ (R09838, EC 1.14.13.149). Catalysed by ring-1,2-phenylacetyl-CoA epoxidase subunit PaaA: paaG (EcE24377A_1573); ring-1,2-phenylacetyl-CoA epoxidase subunit PaaB: paaH (EcE24377A_1574); ring-1,2-phenylacetyl-CoA epoxidase subunit PaaC: paaI (EcE24377A_1575); ring-1,2-phenylacetyl-CoA epoxidase subunit PaaD: paaJ (EcE24377A_1576); ring-1,2-phenylacetyl-CoA epoxidase subunit PaaE: paaK (EcE24377A_1577).
3) 2-(1,2-Epoxy-1,2-dihydrophenyl)acetyl-CoA <=> 2-Oxepin-2(3H)-ylideneacetyl-CoA (R09837, EC 5.3.3.18). Catalysed by 2-(1,2-epoxy-1,2-dihydrophenyl)acetyl-CoA isomerase: paaB (EcE24377A_1579).
4) 2-Oxepin-2(3H)-ylideneacetyl-CoA => 3-Oxo-5,6-dehydrosuberyl-CoA semialdehyde. 2-Oxepin-2(3H)-ylideneacetyl-CoA + H2O <=> 3-Oxo-5,6-dehydrosuberyl-CoA semialdehyde (R09836, EC 3.3.2.12). Catalysed by oxepin-CoA hydrolase / 3-oxo-5,6-dehydrosuberyl-CoA semialdehyde dehydrogenase: paaN (EcE24377A_1572).
5) 3-Oxo-5,6-dehydrosuberyl-CoA semialdehyde => 3-Oxo-5,6-dehydrosuberyl-CoA. 3-Oxo-5,6-dehydrosuberyl-CoA semialdehyde + NADP+ + H2O <=> 3-Oxo-5,6-dehydrosuberyl-CoA + NADPH + H+ (R09820, EC 1.2.1.91). Catalysed by oxepin-CoA hydrolase / 3-oxo-5,6-dehydrosuberyl-CoA semialdehyde dehydrogenase: paaN.
6) 3-Oxo-5,6-dehydrosuberyl-CoA => 5-Carboxy-2-pentenoyl-CoA. 3-Oxo-5,6-dehydrosuberyl-CoA + CoA <=> 5-Carboxy-2-pentenoyl-CoA + Acetyl-CoA (R09839, EC 2.3.1.223). Catalysed by 3-oxo-5,6-didehydrosuberyl-CoA/3-oxoadipyl-CoA thiolase: pcaF (EcE24377A_1582); 2-(1,2-epoxy-1,2-dihydrophenyl)acetyl-CoA isomerase: paaB.
7) 5-Carboxy-2-pentenoyl-CoA => (3S)-3-Hydroxyadipyl-CoA. 5-Carboxy-2-pentenoyl-CoA + H2O <=> (3S)-3-Hydroxyadipyl-CoA (R06942, EC 4.2.1.17). Catalysed by enoyl-CoA hydratase: EcE24377A_1578.
8) (3S)-3-Hydroxyadipyl-CoA => 3-Oxoadipyl-CoA. (3S)-3-Hydroxyadipyl-CoA + NAD+ <=> 3-Oxoadipyl-CoA + NADH + H+ (R06941, EC 1.1.1.157). Catalysed by 3-hydroxybutyryl-CoA dehydrogenase: paaC (EcE24377A_1580), EcE24377A_1667.
9) 3-Oxoadipyl-CoA => Succinyl-CoA. Succinyl-CoA + Acetyl-CoA <=> CoA + 3-Oxoadipyl-CoA (R00829, EC 2.3.1.174). Catalysed by 3-oxo-5,6-didehydrosuberyl-CoA/3-oxoadipyl-CoA thiolase: pcaF.

Trans-cinnamate degradation, trans-cinnamate => acetyl-CoA (module M00545, complete in this genome)
1) trans-Cinnamate => cis-3-(3-Carboxyethenyl)-3,5-cyclohexadiene-1,2-diol. trans-Cinnamate + Oxygen + NADH + H+ <=> cis-3-(3-Carboxyethenyl)-3,5-cyclohexadiene-1,2-diol + NAD+ (R06783, EC 1.14.12.19). Catalysed by 3-phenylpropionate/trans-cinnamate dioxygenase ferredoxin reductase component: hcaD (EcE24377A_2827); 3-phenylpropionate/trans-cinnamate dioxygenase subunit beta: hcaF (EcE24377A_2824); 3-phenylpropionate/trans-cinnamate dioxygenase ferredoxin component: hcaC (EcE24377A_2825).
2) cis-3-(3-Carboxyethenyl)-3,5-cyclohexadiene-1,2-diol => trans-2,3-Dihydroxycinnamate. cis-3-(3-Carboxyethenyl)-3,5-cyclohexadiene-1,2-diol + NAD+ <=> trans-2,3-Dihydroxycinnamate + NADH + H+ (R06785, EC 1.3.1.87). Catalysed by 2,3-dihydroxy-2,3-dihydrophenylpropionate dehydrogenase: hcaB (EcE24377A_2826).
3) From the substrate of step 1: trans-Cinnamate => trans-3-Hydroxycinnamate. Reaction R06781. No gene is listed for this step.
4) trans-3-Hydroxycinnamate => trans-2,3-Dihydroxycinnamate. trans-3-Hydroxycinnamate + Oxygen + NADH + H+ <=> trans-2,3-Dihydroxycinnamate + H2O + NAD+ (R06787, EC 1.14.13.127). Catalysed by 3-(3-hydroxy-phenyl)propionate hydroxylase: mhpA (EcE24377A_0371).
5) trans-2,3-Dihydroxycinnamate => 2-Hydroxy-6-ketononatrienedioate. trans-2,3-Dihydroxycinnamate + Oxygen <=> 2-Hydroxy-6-ketononatrienedioate (R06788, EC 1.13.11.16). Catalysed by 2,3-dihydroxyphenylpropionate 1,2-dioxygenase: mhpB (EcE24377A_0372).
6) 2-Hydroxy-6-ketononatrienedioate => 2-Hydroxy-2,4-pentadienoate. 2-Hydroxy-6-ketononatrienedioate + H2O <=> 2-Hydroxy-2,4-pentadienoate + Fumarate (R06789, EC 3.7.1.14). Catalysed by 2-hydroxy-6-oxonona-2,4-dienedioate hydrolase: mhpC (EcE24377A_0373).
7) 2-Hydroxy-2,4-pentadienoate => 4-Hydroxy-2-oxopentanoate. 2-Hydroxy-2,4-pentadienoate + H2O <=> 4-Hydroxy-2-oxopentanoate (R02601, EC 4.2.1.80). Catalysed by 2-keto-4-pentenoate hydratase: mhpD (EcE24377A_0374).
8) 4-Hydroxy-2-oxopentanoate => Acetaldehyde. Acetaldehyde + Pyruvate <=> 4-Hydroxy-2-oxopentanoate (R00750, EC 4.1.3.39). Catalysed by 4-hydroxy 2-oxovalerate aldolase: mhpE (EcE24377A_0376).
9) Acetaldehyde <=> Acetyl-CoA. Acetaldehyde + CoA + NAD+ <=> Acetyl-CoA + NADH + H+ (R00228, EC 1.2.1.10). Catalysed by acetaldehyde dehydrogenase: mhpF (EcE24377A_0375).

Further reactions
3-(2,3-Dihydroxyphenyl)propanoate => 2-Hydroxy-6-oxonona-2,4-diene-1,9-dioate. 3-(2,3-Dihydroxyphenyl)propanoate + Oxygen <=> 2-Hydroxy-6-oxonona-2,4-diene-1,9-dioate (R04376, EC 1.13.11.16). Catalysed by 2,3-dihydroxyphenylpropionate 1,2-dioxygenase: mhpB.
2-Hydroxy-6-oxonona-2,4-diene-1,9-dioate => Succinate + 2-Hydroxy-2,4-pentadienoate. 2-Hydroxy-2,4-pentadienoate + Succinate <=> 2-Hydroxy-6-oxonona-2,4-diene-1,9-dioate + H2O (R02603, EC 3.7.1.14). Catalysed by 2-hydroxy-6-oxonona-2,4-dienedioate hydrolase: mhpC.
3-(3-Hydroxyphenyl)propanoic acid => 3-(2,3-Dihydroxyphenyl)propanoate. 3-(3-Hydroxyphenyl)propanoic acid + Oxygen + NADH + H+ <=> 3-(2,3-Dihydroxyphenyl)propanoate + H2O + NAD+ (R06786, EC 1.14.13.127). Catalysed by 3-(3-hydroxy-phenyl)propionate hydroxylase: mhpA.
Phenylpropanoate => cis-3-(Carboxy-ethyl)-3,5-cyclo-hexadiene-1,2-diol. Phenylpropanoate + Oxygen + NADH + H+ <=> cis-3-(Carboxy-ethyl)-3,5-cyclo-hexadiene-1,2-diol + NAD+ (R06782, EC 1.14.12.19). Catalysed by 3-phenylpropionate/trans-cinnamate dioxygenase ferredoxin reductase component: hcaD; 3-phenylpropionate/trans-cinnamate dioxygenase subunit beta: hcaF; 3-phenylpropionate/trans-cinnamate dioxygenase ferredoxin component: hcaC.
cis-3-(Carboxy-ethyl)-3,5-cyclo-hexadiene-1,2-diol => 3-(2,3-Dihydroxyphenyl)propanoate. cis-3-(Carboxy-ethyl)-3,5-cyclo-hexadiene-1,2-diol + NAD+ <=> 3-(2,3-Dihydroxyphenyl)propanoate + NADH + H+ (R06784, EC 1.3.1.87). Catalysed by 2,3-dihydroxy-2,3-dihydrophenylpropionate dehydrogenase: hcaB.
Phenylacetyl-CoA => Phenylacetic acid. Phenylacetyl-CoA + H2O <=> Phenylacetic acid + CoA (R09840, EC 3.1.2.-). Catalysed by acyl-CoA thioesterase: paaD (EcE24377A_1581).
Phenyllactate <=> Phenylpyruvate. Phenyllactate + NAD+ <=> Phenylpyruvate + NADH + H+ (R01370, EC 1.1.1.237). Catalysed by hydroxycarboxylate dehydrogenase B: EcE24377A_0869.
Phenylpyruvate <=> L-Phenylalanine. L-Phenylalanine + 2-Oxoglutarate <=> Phenylpyruvate + L-Glutamate (R00694, EC 2.6.1.1, 2.6.1.57, 2.6.1.9). Catalysed by aspartate aminotransferase: aspC (EcE24377A_1027); histidinol-phosphate aminotransferase: hisC (EcE24377A_2312); aromatic-amino-acid transaminase: tyrB (EcE24377A_4606).
D-Phenylalanine => Phenylpyruvate. D-Phenylalanine + H2O + Quinone <=> Phenylpyruvate + Ammonia + Hydroquinone (R01374, EC 1.4.5.1). Catalysed by D-amino-acid dehydrogenase: dadA (EcE24377A_1334).
Phenylacetaldehyde <=> Phenylacetic acid. Phenylacetaldehyde + NAD+ + H2O <=> Phenylacetic acid + NADH + H+ (R02536, EC 1.2.1.39). Catalysed by phenylacetaldehyde dehydrogenase: feaB (EcE24377A_1570).
L-Phenylalanine => N-Acetyl-L-phenylalanine. Acetyl-CoA + L-Phenylalanine <=> CoA + N-Acetyl-L-phenylalanine (R00693, EC 2.3.1.53). Catalysed by L-phenylalanine/L-methionine N-acetyltransferase: EcE24377A_3920.
L-Phenylalanine => 2-Phenylacetamide. L-Phenylalanine + Oxygen <=> 2-Phenylacetamide + CO2 (R00698, EC 1.11.1.21). Catalysed by catalase-peroxidase: katG (EcE24377A_4482).
Phenethylamine <=> Phenylacetaldehyde. Phenethylamine + Oxygen + H2O <=> Phenylacetaldehyde + Ammonia + Hydrogen peroxide (R02613, EC 1.4.3.21). Catalysed by primary-amine oxidase: tynA (EcE24377A_1571).
Phenyllactate <=> Phenylpyruvate. Phenyllactate + NADP+ <=> Phenylpyruvate + NADPH + H+ (R01371, EC 1.1.1.237). Catalysed by hydroxycarboxylate dehydrogenase B: EcE24377A_0869.

Modules complete in this genome
Trans-cinnamate degradation, trans-cinnamate => acetyl-CoA (M00545)
Phenylacetate degradation, phenylaxetate => acetyl-CoA/succinyl-CoA (M00878)
